Purine synthesis in Escherichia coli O157 H7 str 2149
Subsystem of AGORA2 Escherichia coli O157 H7 str 2149, a genome-scale metabolic model of Escherichia coli O157 H7 str 2149, version 2.01. It holds 13 reactions and 12 genes.

1. adenylsuccinate lyase (ADSL1r), EC 4.3.2.2
   N6-(1,2-Dicarboxyethyl)-AMP <=> AMP + Fumarate  (cytosol)
   Genes: A4C44_RS16210

2. adenylosuccinate lyase (ADSL2r), EC 4.3.2.2
   (S)-2-[5-Amino-1-(5-phospho-D-ribosyl)imidazole-4-carboxamido]succinate <=> 5-Amino-1-(5-Phospho-D-ribosyl)imidazole-4-carboxamide + Fumarate  (cytosol)
   Genes: A4C44_RS16210

3. Phosphoribosylaminoimidazolecarboxamide Formyltransferase (AICART), EC 2.1.2.3
   10-Formyltetrahydrofolate + 5-Amino-1-(5-Phospho-D-ribosyl)imidazole-4-carboxamide <=> 5-Formamido-1-(5-phospho-D-ribosyl)imidazole-4-carboxamide + 5,6,7,8-Tetrahydrofolate  (cytosol)
   Genes: A4C44_RS26125 and A4C44_RS26125

4. IMP Cyclohydrolase (IMPC), EC 2.1.2.3, 3.5.4.10
   H2O + IMP <=> 5-Formamido-1-(5-phospho-D-ribosyl)imidazole-4-carboxamide  (cytosol)
   Genes: A4C44_RS26125 and A4C44_RS26125

5. Glutamine Phosphoribosyldiphosphate Amidotransferase (GLUPRT), EC 2.4.2.14
   L-glutamine + H2O + 5-Phospho-alpha-D-ribose 1-diphosphate => L-glutamate + Diphosphate + 5-Phospho-beta-D-ribosylamine  (cytosol)
   Genes: A4C44_RS07835

6. phosphoribosylglycinamide synthetase (PRAGS), EC 6.3.4.13
   ATP + Glycine + 5-Phospho-beta-D-ribosylamine => ADP + N1-(5-Phospho-D-ribosyl)glycinamide + H+ + phosphate  (cytosol)
   Genes: A4C44_RS26130

7. phosphoribosylglycinamide formyltransferase, irreversible (GARFTi), EC 2.1.2.2
   10-Formyltetrahydrofolate + N1-(5-Phospho-D-ribosyl)glycinamide => N2-Formyl-N1-(5-phospho-D-ribosyl)glycinamide + H+ + 5,6,7,8-Tetrahydrofolate  (cytosol)
   Genes: A4C44_RS06920

8. Phosphoribosylformylglycinamidine Synthase (PRFGS), EC 6.3.5.3
   ATP + N2-Formyl-N1-(5-phospho-D-ribosyl)glycinamide + L-glutamine + H2O => ADP + 2-(Formamido)-N1-(5-phospho-D-ribosyl)acetamidine + L-glutamate + H+ + phosphate  (cytosol)
   Genes: A4C44_RS06610 and unknown gene and A4C44_RS06610

9. phosphoribosylaminoimidazole synthase (PRAIS), EC 6.3.3.1
   ATP + 2-(Formamido)-N1-(5-phospho-D-ribosyl)acetamidine => ADP + 5-amino-1-(5-phospho-D-ribosyl)imidazole + 2 H+ + phosphate  (cytosol)
   Genes: A4C44_RS06925

10. Phosphoribosylaminoimidazole carboxylase (AIRC4), EC 4.1.1.21
   5-amino-1-(5-phospho-D-ribosyl)imidazole + ATP + Bicarbonate => 5-amino-1-(5-phospho-D-ribosyl)imidazole-4-carboxylate + ADP + H+ + phosphate  (cytosol)
   Genes: A4C44_RS20980 and A4C44_RS20985

11. phosphoribosylaminoimidazolesuccinocarboxamide synthase (PRASCSi), EC 6.3.2.6
   5-amino-1-(5-phospho-D-ribosyl)imidazole-4-carboxylate + L-aspartate + ATP => (S)-2-[5-Amino-1-(5-phospho-D-ribosyl)imidazole-4-carboxamido]succinate + ADP + H+ + phosphate  (cytosol)
   Genes: A4C44_RS07045

12. GAR transformylase-T (GART), EC 2.1.2.-
   ATP + Formate + N1-(5-Phospho-D-ribosyl)glycinamide => ADP + N2-Formyl-N1-(5-phospho-D-ribosyl)glycinamide + H+ + phosphate  (cytosol)
   Genes: A4C44_RS11420

13. Insosine Kinase (INSK), EC 2.7.1.73
   ATP + Inosine => ADP + H+ + IMP  (cytosol)
   Genes: A4C44_RS21235